Carotenoid biosynthesis in Sinorhizobium meliloti GR4
Subsystem of Path2Models BMID000000142118, a genome-scale metabolic model of Sinorhizobium meliloti GR4. It holds 3 reactions and 1 gene.
The model assigns no subsystems; reactions are grouped by the KEGG pathway of their KEGG reaction, so a group may be only a fragment of its pathway. Arrows are two-way because the pipeline did not curate directions.

1. Geranylgeranyl-diphosphate:geranylgeranyl-diphosphate geranylgeranyltransferase, EC 2.5.1.32, 2.5.1.99
   2 Geranylgeranyl diphosphate <=> diphosphate(3-) + (1R,2R,3R)-prephytoene diphosphate  (intracellular)
   Genes: C770_GR4Chr1560

2. prephytoene diphosphate:geranylgeranyl-diphosphate geranylgeranyltransferase, EC 2.5.1.32
   diphosphate(3-) + 15-cis-phytoene <=> (1R,2R,3R)-prephytoene diphosphate  (intracellular)
   Genes: C770_GR4Chr1560

3. prephytoene diphosphate:geranylgeranyl-diphosphate geranylgeranyltransferase, EC 2.5.1.32, 2.5.1.99
   diphosphate(3-) + all-trans-phytoene <=> (1R,2R,3R)-prephytoene diphosphate  (intracellular)
   Genes: C770_GR4Chr1560